AGORA2 Escherichia coli STEC S1191: ROS detoxification
Organism: Escherichia coli STEC S1191
3 reactions and 6 genes.

- 2 proton + 2 superoxide → Hydrogen peroxide + O2 in the cytosol. Superoxide Dismutase (EC 1.15.1.1), encoded by BC61_RS01810 or BC61_RS12530 or BC61_RS12575.
- Hydrogen peroxide + Reduced thioredoxin → 2 Water + Oxidized thioredoxin in the cytosol. hydrogen peroxide reductase (thioredoxin) (EC 1.11.1.7), encoded by BC61_RS02445.
- 2 Hydrogen peroxide → 2 Water + O2 in the cytosol. Hydrogen-Peroxide:Hydrogen-Peroxide Oxidoreductase Ec:1.11.1.6, encoded by BC61_RS12155 or BC61_RS01635.

Genes: BC61_RS01810, BC61_RS12530, BC61_RS12575, BC61_RS02445, BC61_RS12155, BC61_RS01635